One subsystem of GCF_027691005.1 (pascalaldo/bigg_models_data), a genome-scale metabolic model of an organism or community that the file does not name: 7 reactions and 4 genes.
The model file names no subsystems; reactions are grouped by the subsystem or pathway that their identifiers have in BiGG, VMH, KEGG or MetaCyc, so a group may be only a fragment of its pathway.

- DGDP + H+ + Phosphoenolpyruvate => DGTP + Pyruvate in the cytosol. DGTP:pyruvate 2-O-phosphotransferase, cytosol (EC 2.7.1.40), encoded by CLOINNGCF_027691005_13370.
- ATP + Reduced FMN => DATP + FMN C17H19N4O9P + H2O in the cytosol. ANTDR, encoded by CLOINNGCF_027691005_06350.
- ATP + GTP + 6 H+ => AMP + PppGpp in the cytosol. GDPDPKE, encoded by CLOINNGCF_027691005_02410.
- H2O + PppGpp => GTP + 7 H+ + Diphosphate in the cytosol. PPGPPDPE, encoded by CLOINNGCF_027691005_02410.
- ATP + IDP <=> ADP + ITP in the cytosol. Nucleoside diphosphate kinase  ATPIDP (EC 2.7.4.6), encoded by CLOINNGCF_027691005_02815.
- Reduced FMN + GTP => DGTP + FMN C17H19N4O9P + H2O in the cytosol. RNTR2_2, encoded by CLOINNGCF_027691005_06350.
- DADP + H+ + Phosphoenolpyruvate => DATP + Pyruvate in the cytosol. DATP:pyruvate O2-phosphotransferase Purine metabolism EC:2.7.1.40, encoded by CLOINNGCF_027691005_13370.

Genes: CLOINNGCF_027691005_13370, CLOINNGCF_027691005_06350, CLOINNGCF_027691005_02410, CLOINNGCF_027691005_02815

Subsystem: Purine metabolism